A KEGG organism pathway
Organism: Brucella abortus bv. 9 C68 (Prokaryotes > Bacteria > Alphaproteobacteria > Brucella)
Derived from the reference map by orthology, which does not show that the pathway is active here.

Reactions
- 1-Hydroxymethylnaphthalene => 1-Naphthaldehyde. 1-Hydroxymethylnaphthalene + NAD+ <=> 1-Naphthaldehyde + NADH + H+ (R06917, EC 1.1.1.1). Catalysed by alcohol dehydrogenase: DK53_2490, DK53_848; S-(hydroxymethyl)glutathione dehydrogenase / alcohol dehydrogenase: DK53_142; alcohol dehydrogenase, propanol-preferring: DK53_212, DK53_1051.
- (2-Naphthyl)methanol => 2-Naphthaldehyde. (2-Naphthyl)methanol + NAD+ <=> 2-Naphthaldehyde + NADH + H+ (R06927, EC 1.1.1.1). Catalysed by alcohol dehydrogenase: DK53_2490, DK53_848; S-(hydroxymethyl)glutathione dehydrogenase / alcohol dehydrogenase: DK53_142; alcohol dehydrogenase, propanol-preferring: DK53_212, DK53_1051.

This pathway is Naphthalene degradation - Brucella abortus bv. 9 C68.
KEGG pathway babu00626
Class: Metabolism > Xenobiotics biodegradation and metabolism
